553184.4 (emmamglass/ProbioticsAndWomensHealth): Galactose metabolism
Organism: Lancefieldella rimae ATCC 49626
12 reactions and 16 genes.
The model file names no subsystems; reactions are grouped by the subsystem or pathway that their identifiers have in BiGG, VMH, KEGG or MetaCyc, so a group may be only a fragment of its pathway.
Identifiers like ols:Olsu_0108 are KEGG genes, often of other species, which seem to stand in for this genome's matching genes.

reaction | equation | compartment | EC | gene rule | PMID
Protein-N(pai)-phosphohistidine:sugar N(pai)-phosphotransferase | Dulcose + Protein N-pros-phosphohistidine ⇌ Galactitol 1-phosphate + Protein histidine | cytosol | 2.7.1.69 | ols:Olsu_0108 or ols:Olsu_0109 or ols:Olsu_1689 | -
Protein-N(pai)-phosphohistidine:sugar N(pai)-phosphotransferase | beta-Lactose + Protein N-pros-phosphohistidine ⇌ Lactose-6-phosphate + Protein histidine | cytosol | 2.7.1.69 | csb:CLSA_c41100 or sig:N596_09035 | -
Protein-N(Pai)-Phosphohistidine:D-Galactosamine N(Pai)-Phosphotransferase | D-Chondrosamine + Protein N-pros-phosphohistidine ⇌ D-Galactosamine 6-phosphate + Protein histidine | cytosol | 2.7.1.69 | twi:Thewi_0210 | -
Lactose galactohydrolase | beta-Lactose + H2O ⇌ beta D-Galactose + ALPHA-D-GLUCOSE | cytosol | 3.2.1.108 | ttj:TTHB032 | -
Sucrose Alpha-Glucohydrolase | H2O + Sucrose ⇌ D-Fructose + ALPHA-D-GLUCOSE | cytosol | 3.2.1.10, 3.2.1.20, 3.2.1.26 | ols:Olsu_0433 or kpj:N559_3834 or dor:Desor_2280 or olo:ADJ70_07430 | -
Stachyose Fructohydrolase | Stachyose + H2O ⇌ Manninotriose + D-Fructose | cytosol | 3.2.1.26 | ols:Olsu_0433 or kpj:N559_3834 or olo:ADJ70_07430 | -
Raffinose Fructohydrolase | Melitose + H2O ⇌ Melibiose + D-Fructose | cytosol | 3.2.1.26 | ols:Olsu_0433 or kpj:N559_3834 or olo:ADJ70_07430 | -
ATP:D-galactose 1-phosphotransferase | ATP + Galactose ⇌ D-Galactose 1-phosphate + ADP + H+ | cytosol | 2.7.1.6 | apv:Apar_0819 | -
UDPglucose:alpha-D-galactose-1-phosphate uridylyltransferase | UDP-glucose + D-Galactose 1-phosphate ⇌ UDP-galactose + Glucose-1-phosphate | cytosol | 2.7.7.12 | pcat:Pcatena_02370 | -
UDP-D-galactopyranose furanomutase | UDP-galactose ⇌ UDP-D-galacto-1,4-furanose | cytosol | 5.4.99.9 | apv:Apar_0647 | -
4-epimerase | UDP-glucose ⇌ UDP-galactose | cytosol | 5.1.3.2 | apv:Apar_0346 | -
ATP:D-tagatose-6-phosphate 1-phosphotransferase | D-Tagatose 6-phosphate + ATP ⇌ D-Tagatose 1,6-biphosphate + ADP + H+ | cytosol | 2.7.1.11, 2.7.1.144, 2.7.1.56 | apv:Apar_0357 | -